A KEGG organism pathway
Organism: Bordetella bronchiseptica MO149 (Prokaryotes > Bacteria > Betaproteobacteria > Bordetella)
The steps and any description are KEGG's general ones. This genome's genes are matched to them by orthology.

[Reaction sequence 1 (genes listed for only part of it)]
1) D-Glyceraldehyde 3-phosphate + Pyruvate <=> 1-Deoxy-D-xylulose 5-phosphate. Pyruvate + D-Glyceraldehyde 3-phosphate <=> 1-Deoxy-D-xylulose 5-phosphate + CO2 (R05636, EC 2.2.1.7). Catalysed by 1-deoxy-D-xylulose-5-phosphate synthase: dxs (BN115_3125).
2) 1-Deoxy-D-xylulose 5-phosphate => 2-C-Methyl-D-erythritol 4-phosphate. 2-C-Methyl-D-erythritol 4-phosphate + NADP+ <=> 1-Deoxy-D-xylulose 5-phosphate + NADPH + H+ (R05688, EC 1.1.1.267). Catalysed by 1-deoxy-D-xylulose-5-phosphate reductoisomerase: dxr (BN115_2512).
3) 2-C-Methyl-D-erythritol 4-phosphate => 4-(Cytidine 5'-diphospho)-2-C-methyl-D-erythritol. 2-C-Methyl-D-erythritol 4-phosphate + CTP <=> 4-(Cytidine 5'-diphospho)-2-C-methyl-D-erythritol + Diphosphate (R05633, EC 2.7.7.60). Catalysed by 2-C-methyl-D-erythritol 4-phosphate cytidylyltransferase: ispD (BN115_3489).
4) 4-(Cytidine 5'-diphospho)-2-C-methyl-D-erythritol => 2-Phospho-4-(cytidine 5'-diphospho)-2-C-methyl-D-erythritol. 4-(Cytidine 5'-diphospho)-2-C-methyl-D-erythritol + ATP <=> 2-Phospho-4-(cytidine 5'-diphospho)-2-C-methyl-D-erythritol + ADP (R05634, EC 2.7.1.148). Catalysed by 4-diphosphocytidyl-2-C-methyl-D-erythritol kinase: ispE (BN115_0869).
5) 2-Phospho-4-(cytidine 5'-diphospho)-2-C-methyl-D-erythritol => 2-C-Methyl-D-erythritol 2,4-cyclodiphosphate. 2-Phospho-4-(cytidine 5'-diphospho)-2-C-methyl-D-erythritol <=> 2-C-Methyl-D-erythritol 2,4-cyclodiphosphate + CMP (R05637, EC 4.6.1.12). Catalysed by 2-C-methyl-D-erythritol 2,4-cyclodiphosphate synthase: ispF (BN115_3488).
6) 2-C-Methyl-D-erythritol 2,4-cyclodiphosphate => 1-Hydroxy-2-methyl-2-butenyl 4-diphosphate. 2-C-Methyl-D-erythritol 2,4-cyclodiphosphate + 2 Reduced ferredoxin <=> 1-Hydroxy-2-methyl-2-butenyl 4-diphosphate + H2O + 2 Oxidized ferredoxin (R08689, EC 1.17.7.1). Catalysed by (E)-4-hydroxy-3-methylbut-2-enyl-diphosphate synthase: ispG (BN115_1975). Alternatively: 1-Hydroxy-2-methyl-2-butenyl 4-diphosphate + H2O + Oxidized flavodoxin <=> 2-C-Methyl-D-erythritol 2,4-cyclodiphosphate + Reduced flavodoxin (R10859, EC 1.17.7.3). Catalysed by (E)-4-hydroxy-3-methylbut-2-enyl-diphosphate synthase: ispG.
7) 1-Hydroxy-2-methyl-2-butenyl 4-diphosphate => Isopentenyl diphosphate. 1-Hydroxy-2-methyl-2-butenyl 4-diphosphate + 2 Reduced ferredoxin + 2 H+ <=> Isopentenyl diphosphate + 2 Oxidized ferredoxin + H2O (R05884, EC 1.17.7.4). Catalysed by 4-hydroxy-3-methylbut-2-en-1-yl diphosphate reductase: lytB (BN115_1895).
8) Isopentenyl diphosphate <=> Dimethylallyl diphosphate. Reaction R01123. No gene is listed for this step.

[Reaction sequence 2 (genes listed for only part of it)]
1) Dimethylallyl diphosphate + Isopentenyl diphosphate => Geranyl diphosphate. Dimethylallyl diphosphate + Isopentenyl diphosphate <=> Diphosphate + Geranyl diphosphate (R01658, EC 2.5.1.1). Catalysed by farnesyl diphosphate synthase: BN115_3126.
2) Geranyl diphosphate + Isopentenyl diphosphate => trans,trans-Farnesyl diphosphate. Geranyl diphosphate + Isopentenyl diphosphate <=> Diphosphate + trans,trans-Farnesyl diphosphate (R02003, EC 2.5.1.10). Catalysed by farnesyl diphosphate synthase: BN115_3126.
3) trans,trans-Farnesyl diphosphate + Isopentenyl diphosphate => Geranylgeranyl diphosphate. Reaction R02061. No gene is listed for this step.

[Further reactions]
* Acetyl-CoA <=> Acetoacetyl-CoA. 2 Acetyl-CoA <=> CoA + Acetoacetyl-CoA (R00238, EC 2.3.1.16, 2.3.1.9). Catalysed by acetyl-CoA C-acetyltransferase: BN115_4604, BN115_3932, BN115_0639, BN115_1787, BN115_2011, BN115_0587, BN115_1697, BN115_2369, BN115_3270, BN115_0521, BN115_0551.
* trans-Anhydromevalonate 5-phosphate => Isopentenyl phosphate. trans-Anhydromevalonate 5-phosphate <=> Isopentenyl phosphate + CO2 (R12895, EC 4.1.1.126). Catalysed by flavin prenyltransferase: BN115_0372.
* 1-Hydroxy-2-methyl-2-butenyl 4-diphosphate => Dimethylallyl diphosphate. Dimethylallyl diphosphate + 2 Oxidized ferredoxin + H2O <=> 1-Hydroxy-2-methyl-2-butenyl 4-diphosphate + 2 Reduced ferredoxin + 2 H+ (R08210, EC 1.17.7.4). Catalysed by 4-hydroxy-3-methylbut-2-en-1-yl diphosphate reductase: lytB.
* trans,trans-Farnesyl diphosphate => di-trans,poly-cis-Undecaprenyl diphosphate. trans,trans-Farnesyl diphosphate + 8 Isopentenyl diphosphate <=> di-trans,poly-cis-Undecaprenyl diphosphate + 8 Diphosphate (R06447, EC 2.5.1.31). Catalysed by undecaprenyl diphosphate synthase: uppS (BN115_2514).
* trans,trans-Farnesyl diphosphate => all-trans-Octaprenyl diphosphate. trans,trans-Farnesyl diphosphate + 5 Isopentenyl diphosphate <=> all-trans-Octaprenyl diphosphate + 5 Diphosphate (R09248, EC 2.5.1.90). Catalysed by octaprenyl-diphosphate synthase: ispB (BN115_0302).
* S-Farnesyl protein => Protein C-terminal S-farnesyl-L-cysteine. S-Farnesyl protein + H2O <=> Protein C-terminal S-farnesyl-L-cysteine + Peptide (R09845, EC 3.4.24.84). Catalysed by STE24 endopeptidase: BN115_3227.

The pathway described above: Terpenoid backbone biosynthesis - Bordetella bronchiseptica MO149
KEGG pathway bbm00900
Class: Metabolism > Metabolism of terpenoids and polyketides
